Sulfur metabolism in Lactobacillus acidophilus (strain ATCC 700396 / NCK56 / N2 / NCFM)
Subsystem of Path2Models BMID000000141178, a genome-scale metabolic model of Lactobacillus acidophilus (strain ATCC 700396 / NCK56 / N2 / NCFM). It holds 2 reactions and 3 genes.
The model assigns no subsystems; reactions are grouped by the KEGG pathway of their KEGG reaction, so a group may be only a fragment of its pathway. Arrows are two-way because the pipeline did not curate directions.

1. O3-acetyl-L-serine:hydrogen-sulfide 2-amino-2-carboxyethyltransferase, EC 2.5.1.47, 2.5.1.49, 2.5.1.65, 4.2.99.8
   acetate + L-cysteine zwitterion <=> O-acetyl-L-serine zwitterion + hydrogen sulfide  (intracellular)
   Genes: LBA1087 or LBA1238

2. Succinyl-CoA:L-homoserine O-succinyltransferase, EC 2.3.1.46
   CoA + O-succinyl-L-homoserinate(1-) <=> L-homoserine zwitterion + succinyl-CoA(5-)  (intracellular)
   Genes: LBA1237

Genes: LBA1087, LBA1238, LBA1237